Peroxisome - Escherichia coli K-12 MDS42
KEGG pathway ecok04146
Organism: Escherichia coli K-12 MDS42 (Prokaryotes > Bacteria > Enterobacteria > Escherichia)
Genes are placed on KEGG's reference pathway by orthology. The organism may not use every step.
Class: Cellular Processes > Transport and catabolism

Genes
icd (ECMDS42_0957): e14 prophage; isocitrate dehydrogenase, specific for NADP+ [K00031; EC 1.1.1.42]
fadD (ECMDS42_1479): acyl-CoA synthetase [K01897; EC 6.2.1.3]
nudC (ECMDS42_3434): NADH pyrophosphatase [K03426; EC 3.6.1.22]
katE (ECMDS42_1407): hydroperoxidase HPII(III) [K03781; EC 1.11.1.6]
sodB (ECMDS42_1327): superoxide dismutase, Fe [K04564; EC 1.15.1.1]
sodA (ECMDS42_3347): superoxide dismutase, Mn [K04564; EC 1.15.1.1]
sodC (ECMDS42_1317): superoxide dismutase, Cu, Zn [K04565; EC 1.15.1.1]
